Path2Models BMID000000141393: genome-scale metabolic model of Acidobacterium capsulatum (strain ATCC 51196 / DSM 11244 / JCM 7670)
Generated automatically from KEGG and MetaCyc with the SuBliMinaL Toolbox for the Path2Models project (PMID 24180668). The file also holds 1825 placeholder transport steps without genes, one for each metabolite, which are not listed.

The model has 1806 reactions, 3585 metabolites and 1271 genes. Metabolites by compartment: intracellular 1776, extracellular 1776, biomass 33.
The model assigns no subsystems; reactions are grouped by the KEGG pathway of their KEGG reaction, so a group may be only a fragment of its pathway. Arrows are two-way because the pipeline did not curate directions.

Subsystems (reactions, genes):
- Reactions with no subsystem: 717, 438
- Purine metabolism: 85, 93
- Pyrimidine metabolism: 65, 60
- Fatty acid biosynthesis: 45, 16
- Amino sugar and nucleotide sugar metabolism: 42, 64
- Arginine and proline metabolism: 41, 56
- Glycolysis / Gluconeogenesis: 40, 57
- Pyruvate metabolism: 37, 50
- Starch and sucrose metabolism: 33, 50
- Methane metabolism: 31, 40
- Glycine, serine and threonine metabolism: 31, 54
- Galactose metabolism: 31, 31
- Alanine, aspartate and glutamate metabolism: 30, 52
- Phenylalanine, tyrosine and tryptophan biosynthesis: 30, 40
- Pentose phosphate pathway: 29, 42
- Porphyrin and chlorophyll metabolism: 29, 33
- Carbon fixation pathways in prokaryotes: 28, 51
- Aminoacyl-tRNA biosynthesis: 26, 52
- Citrate cycle (TCA cycle): 25, 33
- Cysteine and methionine metabolism: 25, 37
- Valine, leucine and isoleucine biosynthesis: 24, 23
- Valine, leucine and isoleucine degradation: 23, 21
- Folate biosynthesis: 23, 17
- Glyoxylate and dicarboxylate metabolism: 22, 37
- Fatty acid degradation: 22, 21
- Butanoate metabolism: 22, 29
- One carbon pool by folate: 22, 20
- Pentose and glucuronate interconversions: 21, 23
- Fructose and mannose metabolism: 20, 20
- Lipopolysaccharide biosynthesis: 20, 25
- Carbon fixation in photosynthetic organisms: 19, 26
- Tyrosine metabolism: 19, 22
- Pantothenate and CoA biosynthesis: 19, 29
- Phenylalanine metabolism: 19, 17
- Nicotinate and nicotinamide metabolism: 19, 20
- Tryptophan metabolism: 18, 19
- Terpenoid backbone biosynthesis: 18, 23
- Glycerophospholipid metabolism: 17, 27
- Ubiquinone and other terpenoid-quinone biosynthesis: 16, 15
- Lysine biosynthesis: 16, 25
- Fatty acid elongation: 15, 8
- Peptidoglycan biosynthesis: 15, 20
- Histidine metabolism: 14, 28
- Propanoate metabolism: 13, 17
- Benzoate degradation: 12, 10
- Riboflavin metabolism: 12, 13
- Biotin metabolism: 12, 9
- Ascorbate and aldarate metabolism: 11, 14
- Nitrogen metabolism: 11, 19
- Thiamine metabolism: 11, 15
- Biosynthesis of unsaturated fatty acids: 10, 12
- Cyanoamino acid metabolism: 10, 18
- Sulfur metabolism: 9, 16
- alpha-Linolenic acid metabolism: 9, 3
- Inositol phosphate metabolism: 8, 10
- Lysine degradation: 8, 11
- Glycerolipid metabolism: 7, 21
- Streptomycin biosynthesis: 7, 15
- Carotenoid biosynthesis: 7, 5
- Glutathione metabolism: 6, 13
- D-Glutamine and D-glutamate metabolism: 6, 21
- Chlorocyclohexane and chlorobenzene degradation: 6, 4
- Selenocompound metabolism: 6, 11
- Steroid degradation: 6, 0
- C5-Branched dibasic acid metabolism: 5, 11
- beta-Alanine metabolism: 5, 6
- Sphingolipid metabolism: 5, 8
- Chloroalkane and chloroalkene degradation: 5, 4
- Aminobenzoate degradation: 5, 6
- Phenylpropanoid biosynthesis: 5, 7
- Taurine and hypotaurine metabolism: 4, 10
- Geraniol degradation: 4, 3
- Isoquinoline alkaloid biosynthesis: 4, 5
- Polyketide sugar unit biosynthesis: 4, 9
- Toluene degradation: 4, 4
- Nitrotoluene degradation: 4, 3
- Lipoic acid metabolism: 4, 2
- Betalain biosynthesis: 4, 1
- Synthesis and degradation of ketone bodies: 3, 4
- Glucosinolate biosynthesis: 3, 2
- Caprolactam degradation: 3, 4
- Sesquiterpenoid and triterpenoid biosynthesis: 3, 2
- Biosynthesis of siderophore group nonribosomal peptides: 3, 4
- Xylene degradation: 3, 0
- Penicillin and cephalosporin biosynthesis: 2, 3
- Styrene degradation: 2, 6
- Novobiocin biosynthesis: 2, 4
- Tropane, piperidine and pyridine alkaloid biosynthesis: 2, 5
- Fluorobenzoate degradation: 2, 2
- D-Alanine metabolism: 2, 4
- Butirosin and neomycin biosynthesis: 2, 2
- Naphthalene degradation: 2, 2
- Vitamin B6 metabolism: 2, 4
- Ether lipid metabolism: 2, 2
- Glycosphingolipid biosynthesis - ganglio series: 2, 1
- Retinol metabolism: 2, 2
- Glycosaminoglycan degradation: 2, 1
- Dioxin degradation: 2, 0
- Benzoxazinoid biosynthesis: 1, 3
- Biosynthesis of vancomycin group antibiotics: 1, 3
- Tetracycline biosynthesis: 1, 4
- Aflatoxin biosynthesis: 1, 4
- Zeatin biosynthesis: 1, 1
- Biosynthesis of ansamycins: 1, 1
- Limonene and pinene degradation: 1, 2
- Ethylbenzene degradation: 1, 1
- Insect hormone biosynthesis: 1, 0
- Polycyclic aromatic hydrocarbon degradation: 1, 0
- Indole alkaloid biosynthesis: 1, 1

Biomass reaction BIOMASS_REACTION: glycine + L-tyrosine zwitterion + L-aspartate(1-) + L-lysinium(1+) + L-threonine zwitterion + L-isoleucine zwitterion + L-leucine zwitterion + L-valine zwitterion + L-argininium(1+) + L-asparagine zwitterion + glutamate(1-) + L-glutamine zwitterion + L-proline + L-histidine zwitterion + L-alanine zwitterion + L-serine + L-cysteine zwitterion + L-methionine zwitterion + L-phenylalanine + L-tryptophan zwitterion + AMP + GMP(3-) + CMP + UMP(2-) + dAMP + dGMP(2-) + dCMP(2-) + dTMP + glycogen + ATP => ADP + phosphate + biomass